One subsystem of SRR9220403.asm1 (Gibbons-Lab/2021_microbiome_course_data), a genome-scale metabolic model of an organism or community that the file does not name: 23 reactions and 28 genes.
The model file names no subsystems; reactions are grouped by the subsystem or pathway that their identifiers have in BiGG, VMH, KEGG or MetaCyc, so a group may be only a fragment of its pathway.

- 4-Aminobutanoate [periplasm] + ATP [cytosol] + H2O [cytosol] -> 4-Aminobutanoate [cytosol] + ADP [cytosol] + H+ [cytosol] + Phosphate [cytosol]. GABA transport via ABC system  periplasm, encoded by k141_23_32 and k141_604_22 and k141_682_19.
- L-alanine-L-glutamate [periplasm] + ATP [cytosol] + H2O [cytosol] -> L-alanine-L-glutamate [cytosol] + ADP [cytosol] + H+ [cytosol] + Phosphate [cytosol]. L Alaninylglutamate  LalaLglu  transport via ABC system  periplasm, encoded by k141_703_10 and k141_703_12 and k141_703_7 and k141_703_8 and k141_703_9.
- L alaninylhistidine [periplasm] + ATP [cytosol] + H2O [cytosol] -> ADP [cytosol] + L alaninylhistidine [cytosol] + H+ [cytosol] + Phosphate [cytosol]. L Alaninylhistidine  Ala His  transport via ABC system  periplasm, encoded by k141_703_10 and k141_703_12 and k141_703_7 and k141_703_8 and k141_703_9.
- L alaninylleucine [periplasm] + ATP [cytosol] + H2O [cytosol] -> ADP [cytosol] + L alaninylleucine [cytosol] + H+ [cytosol] + Phosphate [cytosol]. L Alaninylleucine  Ala Leu  transport via ABC system  periplasm, encoded by k141_703_10 and k141_703_12 and k141_703_7 and k141_703_8 and k141_703_9.
- L alaninylthreonine [periplasm] + ATP [cytosol] + H2O [cytosol] -> ADP [cytosol] + L alaninylthreonine [cytosol] + H+ [cytosol] + Phosphate [cytosol]. L Alaninylthreonine  Ala thr  transport via ABC system  periplasm, encoded by k141_703_10 and k141_703_12 and k141_703_7 and k141_703_8 and k141_703_9.
- L alaninyltryptophan [periplasm] + ATP [cytosol] + H2O [cytosol] -> ADP [cytosol] + L alaninyltryptophan [cytosol] + H+ [cytosol] + Phosphate [cytosol]. L Alaninyltryptophan  Ala Trp  transport via ABC system  periplasm, encoded by k141_703_10 and k141_703_12 and k141_703_7 and k141_703_8 and k141_703_9.
- ATP [cytosol] + L-Carnosine [periplasm] + H2O [cytosol] -> ADP [cytosol] + L-Carnosine [cytosol] + H+ [cytosol] + Phosphate [cytosol]. Carnosine transport via ABC system  periplasm, encoded by k141_703_10 and k141_703_12 and k141_703_7 and k141_703_8 and k141_703_9.
- ATP [cytosol] + H2O [cytosol] + D-Ornithine [periplasm] -> ADP [cytosol] + H+ [cytosol] + D-Ornithine [cytosol] + Phosphate [cytosol]. D Ornithine transport via ABC system  periplasm, encoded by k141_369_121 and k141_369_122 and k141_604_15 and k141_604_17.
- ATP [cytosol] + H2O [cytosol] + D Valine [periplasm] -> ADP [cytosol] + H+ [cytosol] + Phosphate [cytosol] + D Valine [cytosol]. D valine transport via ABC system  periplasm, encoded by k141_557_113 and k141_557_114 and k141_557_115 and k141_557_116 and k141_557_119.
- ATP [cytosol] + L glycinylglutamine [periplasm] + H2O [cytosol] -> ADP [cytosol] + L glycinylglutamine [cytosol] + H+ [cytosol] + Phosphate [cytosol]. L Glycinylglutamine  Gly Gln  transport via ABC system  periplasm, encoded by k141_703_10 and k141_703_12 and k141_703_7 and k141_703_8 and k141_703_9.
- ATP [cytosol] + L glycinylglutamate [periplasm] + H2O [cytosol] -> ADP [cytosol] + L glycinylglutamate [cytosol] + H+ [cytosol] + Phosphate [cytosol]. L Glycinylglutamate  Gly Glu  transport via ABC system  periplasm, encoded by k141_703_10 and k141_703_12 and k141_703_7 and k141_703_8 and k141_703_9.
- ATP [cytosol] + Glycylglycine [periplasm] + H2O [cytosol] -> ADP [cytosol] + Glycylglycine [cytosol] + H+ [cytosol] + Phosphate [cytosol]. L Glycinilglycine  Gly Gly  transport via ABC system  periplasm, encoded by k141_703_10 and k141_703_12 and k141_703_7 and k141_703_8 and k141_703_9.
- ATP [cytosol] + L Glycinylmethionine [periplasm] + H2O [cytosol] -> ADP [cytosol] + L Glycinylmethionine [cytosol] + H+ [cytosol] + Phosphate [cytosol]. L Glycinylmethionine  Gly Met  transport via ABC system  periplasm, encoded by k141_703_10 and k141_703_12 and k141_703_7 and k141_703_8 and k141_703_9.
- ATP [cytosol] + Glycylphenylalanine [periplasm] + H2O [cytosol] -> ADP [cytosol] + Glycylphenylalanine [cytosol] + H+ [cytosol] + Phosphate [cytosol]. L Glycinilphenylalanin  Gly Phe  transport via ABC system  periplasm, encoded by k141_703_10 and k141_703_12 and k141_703_7 and k141_703_8 and k141_703_9.
- ATP [cytosol] + L glycinylserine [periplasm] + H2O [cytosol] -> ADP [cytosol] + L glycinylserine [cytosol] + H+ [cytosol] + Phosphate [cytosol]. L Glycinylserine  Gly Ser  transport via ABC system  periplasm, encoded by k141_703_10 and k141_703_12 and k141_703_7 and k141_703_8 and k141_703_9.
- ATP [cytosol] + H2O [cytosol] + L histidinylglycine [periplasm] -> ADP [cytosol] + H+ [cytosol] + L histidinylglycine [cytosol] + Phosphate [cytosol]. L Histidinylglycine  His Gly  transport via ABC system  periplasm, encoded by k141_703_10 and k141_703_12 and k141_703_7 and k141_703_8 and k141_703_9.
- ATP [cytosol] + H2O [cytosol] + L histidinylhistidine [periplasm] -> ADP [cytosol] + H+ [cytosol] + L histidinylhistidine [cytosol] + Phosphate [cytosol]. L Histidinylhistidine  His His  transport via ABC system  periplasm, encoded by k141_703_10 and k141_703_12 and k141_703_7 and k141_703_8 and k141_703_9.
- ATP [cytosol] + H2O [cytosol] + Leucylleucine [periplasm] -> ADP [cytosol] + H+ [cytosol] + Leucylleucine [cytosol] + Phosphate [cytosol]. L leucylleucine  leuleu  transport via ABC system  periplasm, encoded by k141_703_10 and k141_703_12 and k141_703_7 and k141_703_8 and k141_703_9.
- ATP [cytosol] + H2O [cytosol] + Phenylacetaldehyde [periplasm] -> ADP [cytosol] + H+ [cytosol] + Phenylacetaldehyde [cytosol] + Phosphate [cytosol]. Phenylacetaldehyde transport via ABC system  periplasm, encoded by k141_54_6.
- ATP [cytosol] + H2O [cytosol] + Phenethylamine [periplasm] -> ADP [cytosol] + H+ [cytosol] + Phenethylamine [cytosol] + Phosphate [cytosol]. Phenyl ethylamine transport via ABC system  periplasm, encoded by k141_54_6.
- ATP [cytosol] + H2O [cytosol] + Siroheme [periplasm] -> ADP [cytosol] + H+ [cytosol] + Phosphate [cytosol] + Siroheme [cytosol]. Siroheme transport via ABC system  periplasm to cytosol, encoded by k141_404_10 and k141_404_11 and k141_404_6 and k141_585_8.
- ATP [cytosol] + H2O [cytosol] + Urea [periplasm] -> ADP [cytosol] + H+ [cytosol] + Phosphate [cytosol] + Urea [cytosol]. Urea transport via ABC system (periplasm), encoded by k141_557_113 and k141_557_114 and k141_557_116. Rhea 32803, 32804; MetaNetX MNXR105155.
- ATP [cytosol] + H2O [cytosol] + Pentanesulfonate [periplasm] -> ADP [cytosol] + H+ [cytosol] + Pentanesulfonate [cytosol] + Phosphate [cytosol]. Pentanesulfonate transport via ABC system  periplasm, encoded by (k141_54_25 and k141_54_26 and k141_54_28) or (k141_720_20 and k141_720_21 and k141_720_22). MetaNetX MNXR105297.

Genes: k141_23_32, k141_604_22, k141_682_19, k141_703_10, k141_703_12, k141_703_7, k141_703_8, k141_703_9, k141_369_121, k141_369_122, k141_604_15, k141_604_17, k141_557_113, k141_557_114, k141_557_115, k141_557_116, k141_557_119, k141_54_6, k141_404_10, k141_404_11, k141_404_6, k141_585_8, k141_54_25, k141_54_26, k141_54_28, k141_720_20, k141_720_21, k141_720_22

Subsystem: Transport, ABC system